Biosynthesis of cofactors - Salmonella enterica subsp. enterica serovar Typhimurium SL1344 (part 1 of 2)
KEGG pathway sey01240
Organism: Salmonella enterica subsp. enterica serovar Typhimurium SL1344 (Prokaryotes > Bacteria > Enterobacteria > Salmonella)
Derived from the reference map by orthology, which does not show that the pathway is active here.
Class: Pathway map

## Heme biosynthesis, plants and bacteria, glutamate => heme (module M00121, complete in this genome)
Step 1: L-Glutamate => L-Glutamyl-tRNA(Glu). tRNA(Glu) + L-Glutamate + ATP <=> L-Glutamyl-tRNA(Glu) + Diphosphate + AMP (R05578, EC 6.1.1.17). Catalysed by glutamyl-tRNA synthetase: gltX (SL1344_2381).
Step 2: L-Glutamyl-tRNA(Glu) => (S)-4-Amino-5-oxopentanoate. L-Glutamyl-tRNA(Glu) + NADPH + H+ <=> (S)-4-Amino-5-oxopentanoate + tRNA(Glu) + NADP+ (R04109, EC 1.2.1.70). Catalysed by glutamyl-tRNA reductase: hemA (SL1344_1705).
Step 3: (S)-4-Amino-5-oxopentanoate => 5-Aminolevulinate. 5-Aminolevulinate <=> (S)-4-Amino-5-oxopentanoate (R02272, EC 5.4.3.8). Catalysed by glutamate-1-semialdehyde 2,1-aminomutase: hemL (SL1344_0203).
Step 4: 5-Aminolevulinate => Porphobilinogen. 2 5-Aminolevulinate <=> Porphobilinogen + 2 H2O (R00036, EC 4.2.1.24). Catalysed by porphobilinogen synthase: hemB (SL1344_0367).
Step 5: Porphobilinogen => Hydroxymethylbilane. 4 Porphobilinogen + H2O <=> Hydroxymethylbilane + 4 Ammonia (R00084, EC 2.5.1.61). Catalysed by hydroxymethylbilane synthase: hemC (SL1344_3893).
Step 6: Hydroxymethylbilane => Uroporphyrinogen III. Hydroxymethylbilane <=> Uroporphyrinogen III + H2O (R03165, EC 4.2.1.75). Catalysed by uroporphyrinogen-III synthase: hemD (SL1344_3892).
Step 7: Uroporphyrinogen III => Coproporphyrinogen III. Uroporphyrinogen III <=> Coproporphyrinogen III + 4 CO2 (R03197, EC 4.1.1.37). Catalysed by uroporphyrinogen decarboxylase: hemE (SL1344_4106).
Step 8: Coproporphyrinogen III => Protoporphyrinogen IX. Coproporphyrinogen III + Oxygen <=> Protoporphyrinogen IX + 2 CO2 + 2 H2O (R03220, EC 1.3.3.3). Catalysed by coproporphyrinogen III oxidase: hemF (SL1344_2414). Alternatively: Coproporphyrinogen III + 2 S-Adenosyl-L-methionine <=> Protoporphyrinogen IX + 2 CO2 + 2 L-Methionine + 2 5'-Deoxyadenosine (R06895, EC 1.3.98.3). Catalysed by oxygen-independent coproporphyrinogen III oxidase: hemN (SL1344_3951), SL1344_3958.
Step 9: Protoporphyrinogen IX => Protoporphyrin. Protoporphyrinogen IX + 3 Quinone <=> Protoporphyrin + 3 Hydroquinone (R09489, EC 1.3.5.3). Catalysed by menaquinone-dependent protoporphyrinogen oxidase: hemG (SL1344_3940).
Step 10: Protoporphyrin => Heme. Protoporphyrin + Fe2+ <=> Heme + 2 H+ (R00310, EC 4.98.1.1). Catalysed by protoporphyrin/coproporphyrin ferrochelatase: hemH (SL1344_0482).

## Cobalamin biosynthesis, cobyrinate a,c-diamide => cobalamin (module M00122, complete in this genome)
Step 1: Cob(II)yrinate a,c diamide => Adenosyl cobyrinate a,c diamide. 2 ATP + 2 Cob(II)yrinate a,c diamide + [Reduced NADPH---hemoprotein reductase] <=> 2 Triphosphate + 2 Adenosyl cobyrinate a,c diamide + [Oxidized NADPH---hemoprotein reductase] (R12184, EC 2.5.1.17). Catalysed by cob(I)alamin adenosyltransferase: btuR (SL1344_1650).
Step 2: Adenosyl cobyrinate a,c diamide => Adenosyl cobyrinate hexaamide. Adenosyl cobyrinate a,c diamide + 4 L-Glutamine + 4 ATP + 4 H2O <=> Adenosyl cobyrinate hexaamide + 4 L-Glutamate + 4 Orthophosphate + 4 ADP (R05225, EC 6.3.5.10). Catalysed by adenosylcobyric acid synthase: cbiP (SL1344_1995).
Step 3: Adenosyl cobyrinate hexaamide => Adenosyl cobinamide. ATP + Adenosyl cobyrinate hexaamide + (R)-1-Aminopropan-2-ol <=> ADP + Orthophosphate + Adenosyl cobinamide (R07302, EC 6.3.1.10). Catalysed by adenosylcobinamide-phosphate synthase: cbiB (SL1344_2010).
Step 4: Adenosyl cobinamide => Adenosyl cobinamide phosphate. Adenosyl cobinamide + ATP <=> Adenosyl cobinamide phosphate + ADP (R05221, EC 2.7.1.156). Catalysed by adenosylcobinamide kinase / adenosylcobinamide-phosphate guanylyltransferase: cobU (SL1344_1994). Alternatively: Adenosyl cobinamide + GTP <=> Adenosyl cobinamide phosphate + GDP (R06558, EC 2.7.1.156). Catalysed by adenosylcobinamide kinase / adenosylcobinamide-phosphate guanylyltransferase: cobU.
* Alternative to steps 3-4: Adenosyl cobyrinate hexaamide => Adenosyl cobinamide phosphate. Adenosyl cobyrinate hexaamide + D-1-Aminopropan-2-ol O-phosphate + ATP <=> Adenosyl cobinamide phosphate + ADP + Orthophosphate (R06529, EC 6.3.1.10). Catalysed by adenosylcobinamide-phosphate synthase: cbiB.
Step 5: Adenosyl cobinamide phosphate => Adenosine-GDP-cobinamide. Adenosyl cobinamide phosphate + GTP <=> Adenosine-GDP-cobinamide + Diphosphate (R05222, EC 2.7.7.62). Catalysed by adenosylcobinamide kinase / adenosylcobinamide-phosphate guanylyltransferase: cobU.
Step 6: New starting compound: Dimethylbenzimidazole => N1-(5-Phospho-alpha-D-ribosyl)-5,6-dimethylbenzimidazole. Nicotinate D-ribonucleotide + Dimethylbenzimidazole <=> Nicotinate + N1-(5-Phospho-alpha-D-ribosyl)-5,6-dimethylbenzimidazole + H+ (R04148, EC 2.4.2.21). Catalysed by nicotinate-nucleotide--dimethylbenzimidazole phosphoribosyltransferase: cobT (SL1344_1992).
Step 7: N1-(5-Phospho-alpha-D-ribosyl)-5,6-dimethylbenzimidazole => alpha-Ribazole. N1-(5-Phospho-alpha-D-ribosyl)-5,6-dimethylbenzimidazole + H2O <=> alpha-Ribazole + Orthophosphate (R04594, EC 3.1.3.73). Catalysed by alpha-ribazole phosphatase: cobC (SL1344_0631).
Step 8: Adenosine-GDP-cobinamide + alpha-Ribazole => Cobamide coenzyme. Cobamide coenzyme + GMP <=> Adenosine-GDP-cobinamide + alpha-Ribazole (R05223, EC 2.7.8.26). Catalysed by adenosylcobinamide-GDP ribazoletransferase: cobS (SL1344_1993).

## Pimeloyl-ACP biosynthesis, BioC-BioH pathway, malonyl-ACP => pimeloyl-ACP (module M00572, complete in this genome)
Step 1: Malonyl-[acyl-carrier protein] => Malonyl-[acp] methyl ester. S-Adenosyl-L-methionine + Malonyl-[acyl-carrier protein] <=> S-Adenosyl-L-homocysteine + Malonyl-[acp] methyl ester (R09543, EC 2.1.1.197). Catalysed by malonyl-CoA O-methyltransferase: bioC (SL1344_0773).
Step 2: Malonyl-[acp] methyl ester => 3-Ketoglutaryl-[acp] methyl ester. Malonyl-[acp] methyl ester + Malonyl-[acyl-carrier protein] <=> 3-Ketoglutaryl-[acp] methyl ester + CO2 + Acyl-carrier protein (R10115, EC 2.3.1.179, 2.3.1.41). Catalysed by 3-oxoacyl-[acyl-carrier-protein] synthase I: fabB (SL1344_2347); 3-oxoacyl-[acyl-carrier-protein] synthase II: fabF (SL1344_1134).
Step 3: 3-Ketoglutaryl-[acp] methyl ester => 3-Hydroxyglutaryl-[acp] methyl ester. 3-Ketoglutaryl-[acp] methyl ester + NADPH + H+ <=> 3-Hydroxyglutaryl-[acp] methyl ester + NADP+ (R10116, EC 1.1.1.100). Catalysed by 3-oxoacyl-[acyl-carrier protein] reductase: fabG (SL1344_1132).
Step 4: 3-Hydroxyglutaryl-[acp] methyl ester => Enoylglutaryl-[acp] methyl ester. 3-Hydroxyglutaryl-[acp] methyl ester <=> Enoylglutaryl-[acp] methyl ester + H2O (R10117, EC 4.2.1.59). Catalysed by 3-hydroxyacyl-[acyl-carrier-protein] dehydratase: fabZ (SL1344_0228).
Step 5: Enoylglutaryl-[acp] methyl ester => Glutaryl-[acp] methyl ester. Enoylglutaryl-[acp] methyl ester + NADPH + H+ <=> Glutaryl-[acp] methyl ester + NADP+ (R10118, EC 1.3.1.10). Catalysed by enoyl-[acyl-carrier protein] reductase I: fabI (SL1344_1631).
Step 6: Glutaryl-[acp] methyl ester => 3-Ketopimeloyl-[acp] methyl ester. Glutaryl-[acp] methyl ester + Malonyl-[acyl-carrier protein] <=> 3-Ketopimeloyl-[acp] methyl ester + CO2 + Acyl-carrier protein (R10119, EC 2.3.1.179, 2.3.1.41). Catalysed by 3-oxoacyl-[acyl-carrier-protein] synthase I: fabB; 3-oxoacyl-[acyl-carrier-protein] synthase II: fabF.
Step 7: 3-Ketopimeloyl-[acp] methyl ester => 3-Hydroxypimeloyl-[acp] methyl ester. 3-Ketopimeloyl-[acp] methyl ester + NADPH + H+ <=> 3-Hydroxypimeloyl-[acp] methyl ester + NADP+ (R10120, EC 1.1.1.100). Catalysed by 3-oxoacyl-[acyl-carrier protein] reductase: fabG.
Step 8: 3-Hydroxypimeloyl-[acp] methyl ester => Enoylpimeloyl-[acp] methyl ester. 3-Hydroxypimeloyl-[acp] methyl ester <=> Enoylpimeloyl-[acp] methyl ester + H2O (R10121, EC 4.2.1.59). Catalysed by 3-hydroxyacyl-[acyl-carrier-protein] dehydratase: fabZ.
Step 9: Enoylpimeloyl-[acp] methyl ester => Pimeloyl-[acyl-carrier protein] methyl ester. Enoylpimeloyl-[acp] methyl ester + NADPH + H+ <=> Pimeloyl-[acyl-carrier protein] methyl ester + NADP+ (R10122, EC 1.3.1.10). Catalysed by enoyl-[acyl-carrier protein] reductase I: fabI.
Step 10: Pimeloyl-[acyl-carrier protein] methyl ester => Pimeloyl-[acyl-carrier protein]. Pimeloyl-[acyl-carrier protein] methyl ester + H2O <=> Pimeloyl-[acyl-carrier protein] + Methanol (R09725, EC 3.1.1.85). Catalysed by pimeloyl-[acyl-carrier protein] methyl ester esterase: bioH (SL1344_3476).

## Riboflavin biosynthesis, plants and bacteria, GTP => riboflavin/FMN/FAD (module M00125, complete in this genome)
Step 1: GTP => 2,5-Diamino-6-(5-phospho-D-ribosylamino)pyrimidin-4(3H)-one. GTP + 4 H2O <=> Formate + 2,5-Diamino-6-(5-phospho-D-ribosylamino)pyrimidin-4(3H)-one + 2 Orthophosphate (R00425, EC 3.5.4.25). Catalysed by GTP cyclohydrolase II: ribA (SL1344_1643).
Step 2: 2,5-Diamino-6-(5-phospho-D-ribosylamino)pyrimidin-4(3H)-one => 5-Amino-6-(5'-phosphoribosylamino)uracil. 2,5-Diamino-6-(5-phospho-D-ribosylamino)pyrimidin-4(3H)-one + H2O <=> 5-Amino-6-(5'-phosphoribosylamino)uracil + Ammonia (R03459, EC 3.5.4.26). Catalysed by diaminohydroxyphosphoribosylaminopyrimidine deaminase / 5-amino-6-(5-phosphoribosylamino)uracil reductase: ribD (SL1344_0410).
Step 3: 5-Amino-6-(5'-phosphoribosylamino)uracil => 5-Amino-6-(5'-phospho-D-ribitylamino)uracil. 5-Amino-6-(5'-phospho-D-ribitylamino)uracil + NADP+ <=> 5-Amino-6-(5'-phosphoribosylamino)uracil + NADPH + H+ (R03458, EC 1.1.1.193). Catalysed by diaminohydroxyphosphoribosylaminopyrimidine deaminase / 5-amino-6-(5-phosphoribosylamino)uracil reductase: ribD.
Step 4: 5-Amino-6-(5'-phospho-D-ribitylamino)uracil => 5-Amino-6-(1-D-ribitylamino)uracil. 5-Amino-6-(5'-phospho-D-ribitylamino)uracil + H2O <=> 5-Amino-6-(1-D-ribitylamino)uracil + Orthophosphate (R07280, EC 3.1.3.104). Catalysed by FMN hydrolase / 5-amino-6-(5-phospho-D-ribitylamino)uracil phosphatase: SL1344_0843; FMN hydrolase / 5-amino-6-(5-phospho-D-ribitylamino)uracil phosphatase: yigB (SL1344_3904).
Step 5: New starting compound: D-Ribulose 5-phosphate => L-3,4-Dihydroxybutan-2-one 4-phosphate. D-Ribulose 5-phosphate <=> L-3,4-Dihydroxybutan-2-one 4-phosphate + Formate (R07281, EC 4.1.99.12). Catalysed by 3,4-dihydroxy 2-butanone 4-phosphate synthase: ribB (SL1344_3168).
Step 6: 5-Amino-6-(1-D-ribitylamino)uracil + L-3,4-Dihydroxybutan-2-one 4-phosphate => 6,7-Dimethyl-8-(D-ribityl)lumazine. 5-Amino-6-(1-D-ribitylamino)uracil + L-3,4-Dihydroxybutan-2-one 4-phosphate <=> 6,7-Dimethyl-8-(D-ribityl)lumazine + 2 H2O + Orthophosphate (R04457, EC 2.5.1.78). Catalysed by 6,7-dimethyl-8-ribityllumazine synthase: ribH (SL1344_0411).
Step 7: 6,7-Dimethyl-8-(D-ribityl)lumazine => Riboflavin. 2 6,7-Dimethyl-8-(D-ribityl)lumazine <=> Riboflavin + 5-Amino-6-(1-D-ribitylamino)uracil (R00066, EC 2.5.1.9). Catalysed by riboflavin synthase: ribE (SL1344_1358).
Step 8: Riboflavin => FMN. ATP + Riboflavin <=> ADP + FMN (R00549, EC 2.7.1.26). Catalysed by riboflavin kinase / FMN adenylyltransferase: ribF (SL1344_0046).
Step 9: FMN => FAD. ATP + FMN <=> Diphosphate + FAD (R00161, EC 2.7.7.2). Catalysed by riboflavin kinase / FMN adenylyltransferase: ribF.

## Menaquinone biosynthesis, chorismate (+ polyprenyl-PP) => menaquinol (module M00116, complete in this genome)
Step 1: Chorismate <=> Isochorismate (R01717, EC 5.4.4.2). Catalysed by menaquinone-specific isochorismate synthase: menF (SL1344_2279).
Step 2: Isochorismate => 2-Succinyl-5-enolpyruvyl-6-hydroxy-3-cyclohexene-1-carboxylate. Isochorismate + 2-Oxoglutarate <=> 2-Succinyl-5-enolpyruvyl-6-hydroxy-3-cyclohexene-1-carboxylate + CO2 (R08165, EC 2.2.1.9). Catalysed by 2-succinyl-5-enolpyruvyl-6-hydroxy-3-cyclohexene-1-carboxylate synthase: menD (SL1344_2278).
Step 3: 2-Succinyl-5-enolpyruvyl-6-hydroxy-3-cyclohexene-1-carboxylate => (1R,6R)-6-Hydroxy-2-succinylcyclohexa-2,4-diene-1-carboxylate. 2-Succinyl-5-enolpyruvyl-6-hydroxy-3-cyclohexene-1-carboxylate <=> (1R,6R)-6-Hydroxy-2-succinylcyclohexa-2,4-diene-1-carboxylate + Pyruvate (R08166, EC 4.2.99.20). Catalysed by 2-succinyl-6-hydroxy-2,4-cyclohexadiene-1-carboxylate synthase: yfbB (SL1344_2277).
Step 4: (1R,6R)-6-Hydroxy-2-succinylcyclohexa-2,4-diene-1-carboxylate => 2-Succinylbenzoate. 2-Succinylbenzoate + H2O <=> (1R,6R)-6-Hydroxy-2-succinylcyclohexa-2,4-diene-1-carboxylate (R04031, EC 4.2.1.113). Catalysed by o-succinylbenzoate synthase: menC (SL1344_2275).
Step 5: 2-Succinylbenzoate => 2-Succinylbenzoyl-CoA. ATP + 2-Succinylbenzoate + CoA <=> AMP + Diphosphate + 2-Succinylbenzoyl-CoA (R04030, EC 6.2.1.26). Catalysed by o-succinylbenzoate---CoA ligase: menE (SL1344_2274).
Step 6: 2-Succinylbenzoyl-CoA => 1,4-Dihydroxy-2-naphthoyl-CoA. 2-Succinylbenzoyl-CoA <=> 1,4-Dihydroxy-2-naphthoyl-CoA + H2O (R07263, EC 4.1.3.36). Catalysed by naphthoate synthase: menB (SL1344_2276).
Step 7: 1,4-Dihydroxy-2-naphthoyl-CoA => 1,4-Dihydroxy-2-naphthoate. 1,4-Dihydroxy-2-naphthoyl-CoA + H2O <=> 1,4-Dihydroxy-2-naphthoate + CoA (R07262, EC 3.1.2.28). Catalysed by 1,4-dihydroxy-2-naphthoyl-CoA hydrolase: SL1344_1300.
Step 8: 1,4-Dihydroxy-2-naphthoate + all-trans-Polyprenyl diphosphate => Demethylmenaquinol. all-trans-Polyprenyl diphosphate + 1,4-Dihydroxy-2-naphthoate <=> Demethylmenaquinol + Diphosphate + CO2 (R10757, EC 2.5.1.74). Catalysed by 1,4-dihydroxy-2-naphthoate polyprenyltransferase: menA (SL1344_4039).
Step 9: Demethylmenaquinol => Menaquinol. Demethylmenaquinol + S-Adenosyl-L-methionine <=> Menaquinol + S-Adenosyl-L-homocysteine (R09736, EC 2.1.1.163). Catalysed by demethylmenaquinone methyltransferase / 2-methoxy-6-polyprenyl-1,4-benzoquinol methylase: ubiE (SL1344_3924).

## Ubiquinone biosynthesis, prokaryotes, chorismate (+ polyprenyl-PP) => ubiquinol (module M00117, complete in this genome)
Step 1: Chorismate <=> 4-Hydroxybenzoate. 4-Hydroxybenzoate + Pyruvate <=> Chorismate (R01302, EC 4.1.3.40). Catalysed by chorismate lyase: ubiC (SL1344_4170).
Step 2: 4-Hydroxybenzoate + all-trans-Polyprenyl diphosphate => 4-Hydroxy-3-polyprenylbenzoate. all-trans-Polyprenyl diphosphate + 4-Hydroxybenzoate <=> 4-Hydroxy-3-polyprenylbenzoate + Diphosphate (R05000, EC 2.5.1.39). Catalysed by 4-hydroxybenzoate polyprenyltransferase: ubiA (SL1344_4171).
Step 3: 4-Hydroxy-3-polyprenylbenzoate => 2-Polyprenylphenol. 2-Polyprenylphenol + CO2 <=> 4-Hydroxy-3-polyprenylbenzoate (R04985, EC 4.1.1.98). Catalysed by 4-hydroxy-3-polyprenylbenzoate decarboxylase: yigC (SL1344_3932); flavin prenyltransferase: ubiX (SL1344_2325), SL1344_2900.
Step 4: 2-Polyprenylphenol => 2-Polyprenyl-6-hydroxyphenol. 2-Polyprenylphenol + NADPH + H+ + Oxygen <=> 2-Polyprenyl-6-hydroxyphenol + NADP+ + H2O (R08768, EC 1.14.13.240). Catalysed by 2-polyprenylphenol 6-hydroxylase: visC (SL1344_3032).
Step 5: 2-Polyprenyl-6-hydroxyphenol => 2-Polyprenyl-6-methoxyphenol. 2-Polyprenyl-6-hydroxyphenol + S-Adenosyl-L-methionine <=> 2-Polyprenyl-6-methoxyphenol + S-Adenosyl-L-homocysteine (R08769, EC 2.1.1.222). Catalysed by 2-polyprenyl-6-hydroxyphenyl methylase / 3-demethylubiquinone-9 3-methyltransferase: ubiG (SL1344_2245).
Step 6: 2-Polyprenyl-6-methoxyphenol => 2-Methoxy-6-all-trans-polyprenyl-1,4-benzoquinol. 2-Polyprenyl-6-methoxyphenol + Oxygen <=> 2-Methoxy-6-all-trans-polyprenyl-1,4-benzoquinol + H2O (R12658, EC 1.14.13.-). Catalysed by 2-octaprenyl-6-methoxyphenol hydroxylase: ubiH (SL1344_3033).
Step 7: 2-Methoxy-6-all-trans-polyprenyl-1,4-benzoquinol => 5-Methoxy-2-methyl-3-(all-trans-polyprenyl)benzene-1,4-diol. S-Adenosyl-L-methionine + 2-Methoxy-6-all-trans-polyprenyl-1,4-benzoquinol <=> S-Adenosyl-L-homocysteine + 5-Methoxy-2-methyl-3-(all-trans-polyprenyl)benzene-1,4-diol (R09737, EC 2.1.1.201). Catalysed by demethylmenaquinone methyltransferase / 2-methoxy-6-polyprenyl-1,4-benzoquinol methylase: ubiE.
Step 8: 5-Methoxy-2-methyl-3-(all-trans-polyprenyl)benzene-1,4-diol => 3-Demethylubiquinol. 5-Methoxy-2-methyl-3-(all-trans-polyprenyl)benzene-1,4-diol + Reduced acceptor + Oxygen <=> 3-Demethylubiquinol + Acceptor + H2O (R12067, EC 1.14.99.60). Catalysed by 3-demethoxyubiquinol 3-hydroxylase: ubiF (SL1344_0660).
Step 9: 3-Demethylubiquinol => Ubiquinol. S-Adenosyl-L-methionine + 3-Demethylubiquinol <=> S-Adenosyl-L-homocysteine + Ubiquinol (R12657, EC 2.1.1.64). Catalysed by 2-polyprenyl-6-hydroxyphenyl methylase / 3-demethylubiquinone-9 3-methyltransferase: ubiG.

## Thiamine biosynthesis, prokaryotes, AIR (+ DXP/tyrosine) => TMP/TPP (module M00127, complete in this genome)
Step 1: Sulfur-carrier protein => Adenylyl-[sulfur-carrier protein]. Sulfur-carrier protein + ATP <=> Adenylyl-[sulfur-carrier protein] + Diphosphate (R07459, EC 2.7.7.73). Catalysed by sulfur carrier protein ThiS adenylyltransferase: thiF (SL1344_4101).
Step 2: Adenylyl-[sulfur-carrier protein] => Thiocarboxy-[sulfur-carrier protein]. [Enzyme]-S-sulfanylcysteine + Adenylyl-[sulfur-carrier protein] + Reduced acceptor <=> AMP + Thiocarboxy-[sulfur-carrier protein] + [Enzyme]-cysteine + Acceptor (R07461, EC 2.8.1.4). Catalysed by tRNA uracil 4-sulfurtransferase: thiI (SL1344_0419).
Step 3: New starting compound: L-Tyrosine => Iminoglycine. L-Tyrosine + S-Adenosyl-L-methionine + Reduced acceptor <=> Iminoglycine + 4-Cresol + 5'-Deoxyadenosine + L-Methionine + Acceptor (R10246, EC 4.1.99.19). Catalysed by 2-iminoacetate synthase: thiH (SL1344_4098).
Step 4: 1-Deoxy-D-xylulose 5-phosphate + Iminoglycine + Thiocarboxy-[sulfur-carrier protein] => 2-[(2R,5Z)-2-Carboxy-4-methylthiazol-5(2H)-ylidene]ethyl phosphate. 1-Deoxy-D-xylulose 5-phosphate + Iminoglycine + Thiocarboxy-[sulfur-carrier protein] <=> 2-[(2R,5Z)-2-Carboxy-4-methylthiazol-5(2H)-ylidene]ethyl phosphate + Sulfur-carrier protein + 2 H2O (R10247, EC 2.8.1.10). Catalysed by thiazole synthase: thiG (SL1344_4099).
Step 5: 2-[(2R,5Z)-2-Carboxy-4-methylthiazol-5(2H)-ylidene]ethyl phosphate => 2-(2-Carboxy-4-methylthiazol-5-yl)ethyl phosphate. Reaction R09977. No gene is listed for this step.
Step 6: New starting compound: Aminoimidazole ribotide => 4-Amino-2-methyl-5-(phosphooxymethyl)pyrimidine. Aminoimidazole ribotide + S-Adenosyl-L-methionine <=> 4-Amino-2-methyl-5-(phosphooxymethyl)pyrimidine + 5'-Deoxyadenosine + L-Methionine + Formate + CO (R03472, EC 4.1.99.17). Catalysed by phosphomethylpyrimidine synthase: thiC (SL1344_4103).
Step 7: 4-Amino-2-methyl-5-(phosphooxymethyl)pyrimidine => 4-Amino-5-hydroxymethyl-2-methylpyrimidine diphosphate. ATP + 4-Amino-2-methyl-5-(phosphooxymethyl)pyrimidine <=> ADP + 4-Amino-5-hydroxymethyl-2-methylpyrimidine diphosphate (R04509, EC 2.7.4.7). Catalysed by hydroxymethylpyrimidine/phosphomethylpyrimidine kinase: thiD (SL1344_2123).
Step 8: 4-Amino-5-hydroxymethyl-2-methylpyrimidine diphosphate + 2-(2-Carboxy-4-methylthiazol-5-yl)ethyl phosphate => Thiamin monophosphate. 4-Amino-5-hydroxymethyl-2-methylpyrimidine diphosphate + 2-(2-Carboxy-4-methylthiazol-5-yl)ethyl phosphate <=> Thiamin monophosphate + Diphosphate + CO2 (R10712, EC 2.5.1.3). Catalysed by thiamine-phosphate pyrophosphorylase: thiE (SL1344_4102).
Step 9: Thiamin monophosphate => Thiamin diphosphate. ATP + Thiamin monophosphate <=> ADP + Thiamin diphosphate (R00617, EC 2.7.4.16). Catalysed by thiamine-monophosphate kinase: thiL (SL1344_0413).

## Siroheme biosynthesis, glutamyl-tRNA => siroheme (module M00846, complete in this genome)
Step 1: L-Glutamyl-tRNA(Glu) => (S)-4-Amino-5-oxopentanoate. Reaction R04109 (hemA), as in step 2 of module M00121.
Step 2: (S)-4-Amino-5-oxopentanoate => 5-Aminolevulinate. Reaction R02272 (hemL), as in step 3 of module M00121.
Step 3: 5-Aminolevulinate => Porphobilinogen. Reaction R00036 (hemB), as in step 4 of module M00121.
Step 4: Porphobilinogen => Hydroxymethylbilane. Reaction R00084 (hemC), as in step 5 of module M00121.
Step 5: Hydroxymethylbilane => Uroporphyrinogen III. Reaction R03165 (hemD), as in step 6 of module M00121.
Step 6: Uroporphyrinogen III => Precorrin 2. 2 S-Adenosyl-L-methionine + Uroporphyrinogen III <=> 2 S-Adenosyl-L-homocysteine + Precorrin 2 (R03194, EC 2.1.1.107). Catalysed by uroporphyrin-III C-methyltransferase / precorrin-2 dehydrogenase / sirohydrochlorin ferrochelatase: cysG (SL1344_3444); uroporphyrin-III C-methyltransferase: hemX (SL1344_3891).
Step 7: Precorrin 2 => Sirohydrochlorin. Precorrin 2 + NAD+ <=> Sirohydrochlorin + NADH + H+ (R03947, EC 1.3.1.76). Catalysed by uroporphyrin-III C-methyltransferase / precorrin-2 dehydrogenase / sirohydrochlorin ferrochelatase: cysG.
Step 8: Sirohydrochlorin => Siroheme. Siroheme + 2 H+ <=> Fe2+ + Sirohydrochlorin (R02864, EC 4.99.1.4). Catalysed by uroporphyrin-III C-methyltransferase / precorrin-2 dehydrogenase / sirohydrochlorin ferrochelatase: cysG.

## Ubiquinone biosynthesis, O2-independent, prokaryotes, chorismate (+ polyprenyl-PP) => ubiquinol (module M00989, complete in this genome)
Step 1: Chorismate <=> 4-Hydroxybenzoate. Reaction R01302 (ubiC), as in step 1 of module M00117.
Step 2: 4-Hydroxybenzoate + all-trans-Polyprenyl diphosphate => 4-Hydroxy-3-polyprenylbenzoate. Reaction R05000 (ubiA), as in step 2 of module M00117.
Step 3: 4-Hydroxy-3-polyprenylbenzoate => 2-Polyprenylphenol. Reaction R04985 (yigC, ubiX, SL1344_2900), as in step 3 of module M00117.
Step 4: 2-Polyprenylphenol => 2-Polyprenyl-6-hydroxyphenol. 2-Polyprenylphenol + Prephenate + Acceptor <=> 2-Polyprenyl-6-hydroxyphenol + Phenylpyruvate + CO2 + Reduced acceptor (R13439, EC 1.97.1.15). Catalysed by 2-(all-trans-polyprenyl)phenol 6-hydroxylase (prephenate) UbiU: yhbU (SL1344_3247); 2-(all-trans-polyprenyl)phenol 6-hydroxylase (prephenate) UbiV: yhbV (SL1344_3248).
Step 5: 2-Polyprenyl-6-hydroxyphenol => 2-Polyprenyl-6-methoxyphenol. Reaction R08769 (ubiG), as in step 5 of module M00117.
Step 6: 2-Polyprenyl-6-methoxyphenol => 2-Methoxy-6-all-trans-polyprenyl-1,4-benzoquinol. 2-Polyprenyl-6-methoxyphenol + Prephenate + Acceptor <=> 2-Methoxy-6-all-trans-polyprenyl-1,4-benzoquinol + Phenylpyruvate + CO2 + Reduced acceptor (R13440, EC 1.97.1.15). Catalysed by 2-(all-trans-polyprenyl)phenol 6-hydroxylase (prephenate) UbiU: yhbU; 2-(all-trans-polyprenyl)phenol 6-hydroxylase (prephenate) UbiV: yhbV.
Step 7: 2-Methoxy-6-all-trans-polyprenyl-1,4-benzoquinol => 5-Methoxy-2-methyl-3-(all-trans-polyprenyl)benzene-1,4-diol. Reaction R09737 (ubiE), as in step 7 of module M00117.
Step 8: 5-Methoxy-2-methyl-3-(all-trans-polyprenyl)benzene-1,4-diol => 3-Demethylubiquinol. 5-Methoxy-2-methyl-3-(all-trans-polyprenyl)benzene-1,4-diol + Prephenate + Acceptor <=> 3-Demethylubiquinol + Phenylpyruvate + CO2 + Reduced acceptor (R13441, EC 1.97.1.15). Catalysed by 2-(all-trans-polyprenyl)phenol 6-hydroxylase (prephenate) UbiU: yhbU; 2-(all-trans-polyprenyl)phenol 6-hydroxylase (prephenate) UbiV: yhbV.
Step 9: 3-Demethylubiquinol => Ubiquinol. Reaction R12657 (ubiG), as in step 9 of module M00117.

## Tetrahydrofolate biosynthesis, GTP => THF (module M00126, complete in this genome)
Step 1: GTP => Formamidopyrimidine nucleoside triphosphate. GTP + H2O <=> Formamidopyrimidine nucleoside triphosphate (R00428, EC 3.5.4.16). Catalysed by GTP cyclohydrolase IA: folE (SL1344_2170).
Step 2: Formamidopyrimidine nucleoside triphosphate => 2,5-Diaminopyrimidine nucleoside triphosphate. Formamidopyrimidine nucleoside triphosphate + H2O <=> 2,5-Diaminopyrimidine nucleoside triphosphate + Formate (R05046, EC 3.5.4.16). Catalysed by GTP cyclohydrolase IA: folE.
Step 3: 2,5-Diaminopyrimidine nucleoside triphosphate <=> 2,5-Diamino-6-(5'-triphosphoryl-3',4'-trihydroxy-2'-oxopentyl)-amino-4-oxopyrimidine (R05048, EC 3.5.4.16). Catalysed by GTP cyclohydrolase IA: folE.
Step 4: 2,5-Diamino-6-(5'-triphosphoryl-3',4'-trihydroxy-2'-oxopentyl)-amino-4-oxopyrimidine => 7,8-Dihydroneopterin 3'-triphosphate. 7,8-Dihydroneopterin 3'-triphosphate + H2O <=> 2,5-Diamino-6-(5'-triphosphoryl-3',4'-trihydroxy-2'-oxopentyl)-amino-4-oxopyrimidine (R04639, EC 3.5.4.16). Catalysed by GTP cyclohydrolase IA: folE.
Step 5: 7,8-Dihydroneopterin 3'-triphosphate => Dihydroneopterin phosphate. 7,8-Dihydroneopterin 3'-triphosphate + H2O <=> Dihydroneopterin phosphate + Diphosphate (R04638, EC 3.6.1.67). Catalysed by dihydroneopterin triphosphate diphosphatase: ntpA (SL1344_1835).
Step 6: Dihydroneopterin phosphate => 7,8-Dihydroneopterin. Reaction R04621. No gene is listed for this step.
Step 7: 7,8-Dihydroneopterin => 6-(Hydroxymethyl)-7,8-dihydropterin. 7,8-Dihydroneopterin <=> Glycolaldehyde + 6-(Hydroxymethyl)-7,8-dihydropterin (R03504, EC 4.1.2.25). Catalysed by 7,8-dihydroneopterin aldolase/epimerase/oxygenase: folB (SL1344_3179).
Step 8: 6-(Hydroxymethyl)-7,8-dihydropterin => 6-Hydroxymethyl-7,8-dihydropterin diphosphate. ATP + 6-(Hydroxymethyl)-7,8-dihydropterin <=> AMP + 6-Hydroxymethyl-7,8-dihydropterin diphosphate (R03503, EC 2.7.6.3). Catalysed by 2-amino-4-hydroxy-6-hydroxymethyldihydropteridine diphosphokinase: folK (SL1344_0184).
Step 9: From the product of step 7: 6-(Hydroxymethyl)-7,8-dihydropterin => Dihydropteroate. 6-(Hydroxymethyl)-7,8-dihydropterin + 4-Aminobenzoate <=> Dihydropteroate + H2O (R03066, EC 2.5.1.15). Catalysed by dihydropteroate synthase: folP (SL1344_3266).
Step 10: From the product of step 8: 6-Hydroxymethyl-7,8-dihydropterin diphosphate => Dihydropteroate. 6-Hydroxymethyl-7,8-dihydropterin diphosphate + 4-Aminobenzoate <=> Diphosphate + Dihydropteroate (R03067, EC 2.5.1.15). Catalysed by dihydropteroate synthase: folP.
Step 11: Dihydropteroate => Dihydrofolate. ATP + Dihydropteroate + L-Glutamate <=> ADP + Orthophosphate + Dihydrofolate (R02237, EC 6.3.2.12, 6.3.2.17). Catalysed by dihydrofolate synthase / folylpolyglutamate synthase: folC (SL1344_2334).
Step 12: Dihydrofolate <=> Tetrahydrofolate. Tetrahydrofolate + NAD+ <=> Dihydrofolate + NADH + H+ (R00936, EC 1.5.1.3). Catalysed by dihydrofolate reductase: folA (SL1344_0088). Alternatively: Tetrahydrofolate + NADP+ <=> Dihydrofolate + NADPH + H+ (R00939, EC 1.5.1.3). Catalysed by dihydrofolate reductase: folA.

## Pyridoxal phosphate biosynthesis, erythrose-4P => pyridoxal-P (module M00124, complete in this genome)
Step 1: D-Erythrose 4-phosphate <=> 4-Phospho-D-erythronate. D-Erythrose 4-phosphate + NAD+ + H2O <=> 4-Phospho-D-erythronate + NADH + H+ (R01825, EC 1.2.1.72). Catalysed by D-erythrose 4-phosphate dehydrogenase: epd (SL1344_3046).
Step 2: 4-Phospho-D-erythronate <=> 2-Oxo-3-hydroxy-4-phosphobutanoate. 4-Phospho-D-erythronate + NAD+ <=> 2-Oxo-3-hydroxy-4-phosphobutanoate + NADH + H+ (R04210, EC 1.1.1.290). Catalysed by erythronate-4-phosphate dehydrogenase: pdxB (SL1344_2339).
